Reactions with no subsystem in Levilactobacillus brevis ATCC 14869 = DSM 20054 (part 2 of 3)
Subsystem of Lactobacillus brevis ATCC 14869 (Tjmoutinho/Lactobacillus), a genome-scale metabolic model of Levilactobacillus brevis ATCC 14869 = DSM 20054. It holds 336 reactions and 217 genes.

105. Lysophospholipase L1 (2-acylglycerophosphoglycerol, n-C18:0) (periplasm) (rxn08815_c), EC 3.1.1.5
   H2O + 1-Acyl-sn-glycero-3-phosphoglycerol octadecanoyl ⇌ H+ + ocdca + Glycerophosphoglycerol  (cytosol)
   Genes: 649758_._3_._peg_._1488

106. Lysophospholipase L2 (2-acylglycerophosphoglycerol, n-C18:0) (rxn08850_c), EC 3.1.1.5
   H2O + 2-Acyl-sn-glycero-3-phosphoglycerol octadecanoyl ⇌ H+ + ocdca + Glycerophosphoglycerol  (cytosol)
   Genes: 649758_._3_._peg_._1488

107. Phospholipase A1 (phosphatidate, n-C18:0) (periplasm) (rxn09128_c), EC 3.1.1.32
   H+ + ocdca + 2-octadecanoyl-sn-glycerol 3-phosphate → H2O + 1,2-dioctadecanoyl-sn-glycerol 3-phosphate  (cytosol)

108. CDP-diacylglycerol synthetase (n-C18:0) (rxn08311_c), EC 2.7.7.41
   CTP + 1,2-dioctadecanoyl-sn-glycerol 3-phosphate ⇌ PPi + H+ + CDP-1,2-dioctadecanoylglycerol  (cytosol)
   Genes: 649758_._3_._peg_._1748

109. diacylglycerol kinase (n-C18:0) (rxn08299_c), EC 2.7.1.107
   ATP + 1,2-Diacyl-sn-glycerol dioctadecanoyl ⇌ ADP + 1,2-dioctadecanoyl-sn-glycerol 3-phosphate  (cytosol)
   Genes: 649758_._3_._peg_._1633

110. Phospholipase A1 (phosphatidylethanolamine, n-C18:0) (periplasm) (rxn09135_c), EC 3.1.1.32
   H+ + ocdca + 2-Acyl-sn-glycero-3-phosphoethanolamine (n-C18:0) → H2O + phosphatidylethanolamine dioctadecanoyl  (cytosol)

111. Phospholipase A2 (phosphatidylglycerol, n-C18:0) (periplasm) (rxn09163_c), EC 3.1.1.4
   H+ + ocdca + 1-Acyl-sn-glycero-3-phosphoglycerol octadecanoyl → H2O + Phosphatidylglycerol dioctadecanoyl  (cytosol)

112. stearoyl-cardiolipin synthase (rxn10336_c)
   2 Phosphatidylglycerol dioctadecanoyl → Glycerol + Stearoylcardiolipin (B. subtilis)  (cytosol)

113. Lysophospholipase L1 (2-acylglycerophosphoglycerol, n-C14:1) (periplasm) (rxn08812_c), EC 3.1.1.5
   H2O + 1-Acyl-sn-glycero-3-phosphoglycerol tetradec-7-enoyl ⇌ H+ + Glycerophosphoglycerol + tetradecenoate  (cytosol)
   Genes: 649758_._3_._peg_._1488

114. Lysophospholipase L2 (2-acylglycerophosphoglycerol, n-C14:0) (rxn08846_c), EC 3.1.1.5
   H2O + 2-Acyl-sn-glycero-3-phosphoglycerol tetradecanoyl ⇌ H+ + Glycerophosphoglycerol + Myristic acid  (cytosol)
   Genes: 649758_._3_._peg_._1488

115. Lysophospholipase L2 (2-acylglycerophosphoglycerol, n-C18:1) (rxn08851_c), EC 3.1.1.5
   H2O + 2-Acyl-sn-glycero-3-phosphoglycerol octadec-11-enoyl ⇌ H+ + Glycerophosphoglycerol + octadecenoate  (cytosol)
   Genes: 649758_._3_._peg_._1488

116. Lysophospholipase L1 (2-acylglycerophosphoglycerol, n-C14:0) (periplasm) (rxn08811_c), EC 3.1.1.5
   H2O + 1-Acyl-sn-glycero-3-phosphoglycerol tetradecanoyl ⇌ H+ + Glycerophosphoglycerol + Myristic acid  (cytosol)
   Genes: 649758_._3_._peg_._1488

117. Lysophospholipase L1 (2-acylglycerophosphoglycerol, n-C18:1) (periplasm) (rxn08816_c), EC 3.1.1.5
   H2O + 1-Acyl-sn-glycero-3-phosphoglycerol octadec-11-enoyl ⇌ H+ + Glycerophosphoglycerol + octadecenoate  (cytosol)
   Genes: 649758_._3_._peg_._1488

118. Lysophospholipase L2 (2-acylglycerophosphoglycerol, n-C16:1) (rxn08849_c), EC 3.1.1.5
   H2O + 2-Acyl-sn-glycero-3-phosphoglycerol hexadec-9-enoyl ⇌ H+ + Glycerophosphoglycerol + hexadecenoate  (cytosol)
   Genes: 649758_._3_._peg_._1488

119. anteisoheptadecanoyl-CDPdiacylglycerol-serine O-phosphatidyltransferase (rxn10227_c), EC 2.7.8.8
   L-Serine + CDP-1,2-dianteisoheptadecanoylglycerol → CMP + 2 H+ + Dianteisoheptadecanoylphosphatidylserine  (cytosol)

120. anteisoheptadecanoyl-phosphatidylserine decarboxylase (rxn10233_c), EC 4.1.1.65
   2 H+ + Dianteisoheptadecanoylphosphatidylserine → CO2 + Dianteisoheptadecanoylphosphatidylethanolamine  (cytosol)

121. 12-methyl-tetra-decanoyl-ACP:[acyl-carrier-protein] transferase (rxn05451_c), EC 2.3.1.0
   CoA + 2 H+ + 12-methyl-tetra-decanoyl-ACP ⇌ fa4coa + ACP  (cytosol)
   Genes: 649758_._3_._peg_._981

122. 12-methyl-tridecanoyl-ACP:[acyl-carrier-protein] transferase (rxn05455_c), EC 2.3.1.0
   CoA + 2 H+ + 12-methyl-tridecanoyl-ACP ⇌ fa1coa + ACP  (cytosol)
   Genes: 649758_._3_._peg_._981

123. 15-methyl-hexa-decanoyl-ACP:[acyl-carrier-protein] transferase (rxn05454_c), EC 2.3.1.0
   CoA + 2 H+ + 15-methyl-hexa-decanoyl-ACP ⇌ fa11coa + ACP  (cytosol)
   Genes: 649758_._3_._peg_._981

124. 14-methyl-pentadecanoyl-ACP:[acyl-carrier-protein] transferase (rxn05456_c), EC 2.3.1.0
   CoA + 2 H+ + 14-methyl-pentadecanoyl-ACP ⇌ fa6coa + ACP  (cytosol)
   Genes: 649758_._3_._peg_._981

125. 3-methylbutanoyl-CoA:[acyl-carrier-protein] transferase (rxn05383_c), EC 2.3.1.0
   Isovaleryl-CoA + ACP ⇌ CoA + H+ + isovaleryl-ACP  (cytosol)
   Genes: 649758_._3_._peg_._981

126. 3-methylbutanoyl-ACP:malonyl-[acyl-carrier-protein] C-acyltransferase (decarboxylating) (rxn05384_c), EC 2.3.1.0
   Malonyl-acyl-carrierprotein- + isovaleryl-ACP → CO2 + ACP + 5-methyl-3-oxo-hexanoyl-ACP  (cytosol)
   Genes: 649758_._3_._peg_._979 and 649758_._3_._peg_._983

127. 5-methyl-3-oxo-hexanoyl-ACP:NADP+ oxidoreductase (rxn05385_c), EC 1.1.1.0
   NADPH + H+ + 5-methyl-3-oxo-hexanoyl-ACP → NADP + 5-methyl-3-hydroxy-hexanoyl-ACP  (cytosol)

128. 5-methyl-3-hydroxy-hexanoyl-ACP hydro-lyase (rxn05386_c), EC 4.2.1.0
   5-methyl-3-hydroxy-hexanoyl-ACP → H2O + 5-methyl-trans-hex-2-enoyl-ACP  (cytosol)

129. 5-methyl-trans-hex-2-enoyl-ACP:NAD+ oxidoreductase (A-specific) (rxn05439_c), EC 1.3.1.0
   NADH + H+ + 5-methyl-trans-hex-2-enoyl-ACP → NAD + 5-methyl-hexanoyl-ACP  (cytosol)
   Genes: 649758_._3_._peg_._989

130. 5-methyl-hexanoyl-ACP:malonyl-[acyl-carrier-protein] C-acyltransferase (decarboxylating) (rxn05388_c), EC 2.3.1.0
   Malonyl-acyl-carrierprotein- + 5-methyl-hexanoyl-ACP → CO2 + ACP + 7-methyl-3-oxo-octanoyl-ACP  (cytosol)
   Genes: 649758_._3_._peg_._979 and 649758_._3_._peg_._983

131. 7-methyl-3-oxo-octanoyl-ACP:NADP+ oxidoreductase (rxn05389_c), EC 1.1.1.0
   NADPH + H+ + 7-methyl-3-oxo-octanoyl-ACP → NADP + 7-methyl-3-hydroxy-octanoyl-ACP  (cytosol)

132. 7-methyl-3-hydroxy-octanoyl-ACP hydro-lyase (rxn05390_c), EC 4.2.1.0
   7-methyl-3-hydroxy-octanoyl-ACP → H2O + 7-methyl-trans-oct-2-enoyl-ACP  (cytosol)

133. 7-methyl-trans-oct-2-enoyl-ACP:NAD+ oxidoreductase (A-specific) (rxn05440_c), EC 1.3.1.0
   NADH + H+ + 7-methyl-trans-oct-2-enoyl-ACP → NAD + 7-methyl-octanoyl-ACP  (cytosol)
   Genes: 649758_._3_._peg_._989

134. 7-methyl-octanoyl-ACP:malonyl-[acyl-carrier-protein] C-acyltransferase (decarboxylating) (rxn05392_c), EC 2.3.1.0
   Malonyl-acyl-carrierprotein- + 7-methyl-octanoyl-ACP → CO2 + ACP + 9-methyl-3-oxo-decanoyl-ACP  (cytosol)
   Genes: 649758_._3_._peg_._979 and 649758_._3_._peg_._983

135. 9-methyl-3-oxo-decanoyl-ACP:NADP+ oxidoreductase (rxn05393_c), EC 1.1.1.0
   NADPH + H+ + 9-methyl-3-oxo-decanoyl-ACP → NADP + 9-methyl-3-hydroxy-decanoyl-ACP  (cytosol)

136. 9-methyl-3-hydroxy-decanoyl-ACP hydro-lyase (rxn05394_c), EC 4.2.1.0
   9-methyl-3-hydroxy-decanoyl-ACP → H2O + 9-methyl-trans-dec-2-enoyl-ACP  (cytosol)

137. 9-methyl-trans-dec-2-enoyl-ACP:NAD+ oxidoreductase (A-specific) (rxn05441_c), EC 1.3.1.0
   NADH + H+ + 9-methyl-trans-dec-2-enoyl-ACP → NAD + 9-methyl-decanoyl-ACP  (cytosol)
   Genes: 649758_._3_._peg_._989

138. 9-methyl-decanoyl-ACP:malonyl-[acyl-carrier-protein] C-acyltransferase (decarboxylating) (rxn05396_c), EC 2.3.1.0
   Malonyl-acyl-carrierprotein- + 9-methyl-decanoyl-ACP → CO2 + ACP + 11-methyl-3-oxo-dodecanoyl-ACP  (cytosol)
   Genes: 649758_._3_._peg_._979 and 649758_._3_._peg_._983

139. 11-methyl-3-oxo-dodecanoyl-ACP:NADP+ oxidoreductase (rxn05397_c), EC 1.1.1.0
   NADPH + H+ + 11-methyl-3-oxo-dodecanoyl-ACP → NADP + 11-methyl-3-hydroxy-dodecanoyl-ACP  (cytosol)

140. 11-methyl-3-hydroxy-dodecanoyl-ACP hydro-lyase (rxn05398_c), EC 4.2.1.0
   11-methyl-3-hydroxy-dodecanoyl-ACP → H2O + 11-methyl-trans-dodec-2-enoyl-ACP  (cytosol)

141. 11-methyl-trans-dodec-2-enoyl-ACP:NAD+ oxidoreductase (A-specific) (rxn05442_c), EC 1.3.1.0
   NADH + H+ + 11-methyl-trans-dodec-2-enoyl-ACP → NAD + 11-methyl-dodecanoyl-ACP  (cytosol)
   Genes: 649758_._3_._peg_._989

142. 11-methyl-dodecanoyl-ACP:malonyl-[acyl-carrier-protein] C-acyltransferase (decarboxylating) (rxn05400_c), EC 2.3.1.0
   Malonyl-acyl-carrierprotein- + 11-methyl-dodecanoyl-ACP → CO2 + ACP + 13-methyl-3-oxo-tetra-decanoyl-ACP  (cytosol)
   Genes: 649758_._3_._peg_._979 and 649758_._3_._peg_._983

143. 13-methyl-3-oxo-tetra-decanoyl-ACP:NADP+ oxidoreductase (rxn05401_c), EC 1.1.1.0
   NADPH + H+ + 13-methyl-3-oxo-tetra-decanoyl-ACP → NADP + 13-methyl-3-hydroxy-tetra-decanoyl-ACP  (cytosol)

144. 13-methyl-3-hydroxy-tetra-decanoyl-ACP hydro-lyase (rxn05402_c), EC 4.2.1.0
   13-methyl-3-hydroxy-tetra-decanoyl-ACP → H2O + 13-methyl-trans-tetra-dec-2-enoyl-ACP  (cytosol)

145. 13-methyl-trans-tetra-dec-2-enoyl-ACP:NAD+ oxidoreductase (A-specific) (rxn05443_c), EC 1.3.1.0
   NADH + H+ + 13-methyl-trans-tetra-dec-2-enoyl-ACP → NAD + 13-methyl-tetra-decanoyl-ACP  (cytosol)
   Genes: 649758_._3_._peg_._989

146. 13-methyl-tetra-decanoyl-ACP:malonyl-[acyl-carrier-protein] C-acyltransferase (decarboxylating) (rxn05404_c), EC 2.3.1.0
   Malonyl-acyl-carrierprotein- + 13-methyl-tetra-decanoyl-ACP → CO2 + ACP + 15-methyl-3-oxo-hexa-decanoyl-ACP  (cytosol)
   Genes: 649758_._3_._peg_._979 and 649758_._3_._peg_._983

147. 15-methyl-3-oxo-hexa-decanoyl-ACP:NADP+ oxidoreductase (rxn05405_c), EC 1.1.1.0
   NADPH + H+ + 15-methyl-3-oxo-hexa-decanoyl-ACP → NADP + 15-methyl-3-hydroxy-hexa-decanoyl-ACP  (cytosol)

148. 15-methyl-3-hydroxy-hexa-decanoyl-ACP hydro-lyase (rxn05406_c), EC 4.2.1.0
   15-methyl-3-hydroxy-hexa-decanoyl-ACP → H2O + 15-methyl-trans-hexa-dec-2-enoyl-ACP  (cytosol)

149. 15-methyl-trans-hexa-dec-2-enoyl-ACP:NAD+ oxidoreductase (A-specific) (rxn05444_c), EC 1.3.1.0
   NADH + H+ + 15-methyl-trans-hexa-dec-2-enoyl-ACP → NAD + 15-methyl-hexa-decanoyl-ACP  (cytosol)
   Genes: 649758_._3_._peg_._989

150. 4-methyl-3-oxo-hexanoyl-ACP:NADP+ oxidoreductase (rxn05360_c), EC 1.1.1.0
   NADPH + H+ + 4-methyl-3-oxo-hexanoyl-ACP → NADP + 4-methyl-3-hydroxy-hexanoyl-ACP  (cytosol)

151. 4-methyl-3-hydroxy-hexanoyl-ACP hydro-lyase (rxn05361_c), EC 4.2.1.0
   4-methyl-3-hydroxy-hexanoyl-ACP → H2O + 4-methyl-trans-hex-2-enoyl-ACP  (cytosol)

152. 4-methyl-trans-hex-2-enoyl-ACP:NAD+ oxidoreductase (A-specific) (rxn05433_c), EC 1.3.1.0
   NADH + H+ + 4-methyl-trans-hex-2-enoyl-ACP → NAD + 4-methyl-hexanoyl-ACP  (cytosol)
   Genes: 649758_._3_._peg_._989

153. 4-methyl-hexanoyl-ACP:malonyl-[acyl-carrier-protein] C-acyltransferase (decarboxylating) (rxn05363_c), EC 2.3.1.0
   Malonyl-acyl-carrierprotein- + 4-methyl-hexanoyl-ACP → CO2 + ACP + 6-methyl-3-oxo-octanoyl-ACP  (cytosol)
   Genes: 649758_._3_._peg_._979 and 649758_._3_._peg_._983

154. 6-methyl-3-oxo-octanoyl-ACP:NADP+ oxidoreductase (rxn05364_c), EC 1.1.1.0
   NADPH + H+ + 6-methyl-3-oxo-octanoyl-ACP → NADP + 6-methyl-3-hydroxy-octanoyl-ACP  (cytosol)

155. 6-methyl-3-hydroxy-octanoyl-ACP hydro-lyase (rxn05365_c), EC 4.2.1.0
   6-methyl-3-hydroxy-octanoyl-ACP → H2O + 6-methyl-trans-oct-2-enoyl-ACP  (cytosol)

156. 6-methyl-trans-oct-2-enoyl-ACP:NAD+ oxidoreductase (A-specific) (rxn05434_c), EC 1.3.1.0
   NADH + H+ + 6-methyl-trans-oct-2-enoyl-ACP → NAD + 6-methyl-octanoyl-ACP  (cytosol)
   Genes: 649758_._3_._peg_._989

157. 6-methyl-octanoyl-ACP:malonyl-[acyl-carrier-protein] C-acyltransferase (decarboxylating) (rxn05367_c), EC 2.3.1.0
   Malonyl-acyl-carrierprotein- + 6-methyl-octanoyl-ACP → CO2 + ACP + 8-methyl-3-oxo-decanoyl-ACP  (cytosol)
   Genes: 649758_._3_._peg_._979 and 649758_._3_._peg_._983

158. 8-methyl-3-oxo-decanoyl-ACP:NADP+ oxidoreductase (rxn05368_c), EC 1.1.1.0
   NADPH + H+ + 8-methyl-3-oxo-decanoyl-ACP → NADP + 8-methyl-3-hydroxy-decanoyl-ACP  (cytosol)

159. 8-methyl-3-hydroxy-decanoyl-ACP hydro-lyase (rxn05369_c), EC 4.2.1.0
   8-methyl-3-hydroxy-decanoyl-ACP → H2O + 8-methyl-trans-dec-2-enoyl-ACP  (cytosol)

160. 8-methyl-trans-dec-2-enoyl-ACP:NAD+ oxidoreductase (A-specific) (rxn05435_c), EC 1.3.1.0
   NADH + H+ + 8-methyl-trans-dec-2-enoyl-ACP → NAD + 8-methyl-decanoyl-ACP  (cytosol)
   Genes: 649758_._3_._peg_._989

161. 8-methyl-decanoyl-ACP:malonyl-[acyl-carrier-protein] C-acyltransferase (decarboxylating) (rxn05371_c), EC 2.3.1.0
   Malonyl-acyl-carrierprotein- + 8-methyl-decanoyl-ACP → CO2 + ACP + 10-methyl-3-oxo-dodecanoyl-ACP  (cytosol)
   Genes: 649758_._3_._peg_._979 and 649758_._3_._peg_._983

162. 10-methyl-3-oxo-dodecanoyl-ACP:NADP+ oxidoreductase (rxn05372_c), EC 1.1.1.0
   NADPH + H+ + 10-methyl-3-oxo-dodecanoyl-ACP → NADP + 10-methyl-3-hydroxy-dodecanoyl-ACP  (cytosol)

163. 10-methyl-3-hydroxy-dodecanoyl-ACP hydro-lyase (rxn05373_c), EC 4.2.1.0
   10-methyl-3-hydroxy-dodecanoyl-ACP → H2O + 10-methyl-trans-dodec-2-enoyl-ACP  (cytosol)

164. 10-methyl-trans-dodec-2-enoyl-ACP:NAD+ oxidoreductase (A-specific) (rxn05436_c), EC 1.3.1.0
   NADH + H+ + 10-methyl-trans-dodec-2-enoyl-ACP → NAD + 10-methyl-dodecanoyl-ACP  (cytosol)
   Genes: 649758_._3_._peg_._989

165. 10-methyl-dodecanoyl-ACP:malonyl-[acyl-carrier-protein] C-acyltransferase (decarboxylating) (rxn05375_c), EC 2.3.1.0
   Malonyl-acyl-carrierprotein- + 10-methyl-dodecanoyl-ACP → CO2 + ACP + 12-methyl-3-oxo-tetra-decanoyl-ACP  (cytosol)
   Genes: 649758_._3_._peg_._979 and 649758_._3_._peg_._983

166. 12-methyl-3-oxo-tetra-decanoyl-ACP:NADP+ oxidoreductase (rxn05376_c), EC 1.1.1.0
   NADPH + H+ + 12-methyl-3-oxo-tetra-decanoyl-ACP → NADP + 12-methyl-3-hydroxy-tetra-decanoyl-ACP  (cytosol)

167. 12-methyl-3-hydroxy-tetra-decanoyl-ACP hydro-lyase (rxn05377_c), EC 4.2.1.0
   12-methyl-3-hydroxy-tetra-decanoyl-ACP → H2O + 12-methyl-trans-tetra-dec-2-enoyl-ACP  (cytosol)

168. 12-methyl-trans-tetra-dec-2-enoyl-ACP:NAD+ oxidoreductase (A-specific) (rxn05437_c), EC 1.3.1.0
   NADH + H+ + 12-methyl-trans-tetra-dec-2-enoyl-ACP → NAD + 12-methyl-tetra-decanoyl-ACP  (cytosol)
   Genes: 649758_._3_._peg_._989

169. 12-methyl-tetra-decanoyl-ACP:malonyl-[acyl-carrier-protein] C-acyltransferase (decarboxylating) (rxn05379_c), EC 2.3.1.0
   Malonyl-acyl-carrierprotein- + 12-methyl-tetra-decanoyl-ACP → CO2 + ACP + 14-methyl-3-oxo-hexa-decanoyl-ACP  (cytosol)
   Genes: 649758_._3_._peg_._979 and 649758_._3_._peg_._983

170. 14-methyl-3-oxo-hexa-decanoyl-ACP:NADP+ oxidoreductase (rxn05380_c), EC 1.1.1.0
   NADPH + H+ + 14-methyl-3-oxo-hexa-decanoyl-ACP → NADP + 14-methyl-3-hydroxy-hexa-decanoyl-ACP  (cytosol)

171. 14-methyl-3-hydroxy-hexa-decanoyl-ACP hydro-lyase (rxn05381_c), EC 4.2.1.0
   14-methyl-3-hydroxy-hexa-decanoyl-ACP → H2O + 14-methyl-trans-hexa-dec-2-enoyl-ACP  (cytosol)

172. 14-methyl-trans-hexa-dec-2-enoyl-ACP:NAD+ oxidoreductase (A-specific) (rxn05438_c), EC 1.3.1.0
   NADH + H+ + 14-methyl-trans-hexa-dec-2-enoyl-ACP → NAD + 14-methyl-hexa-decanoyl-ACP  (cytosol)
   Genes: 649758_._3_._peg_._989

173. DNA replication (rxn13783_c)
   → DNA replication  (cytosol)
   Genes: 649758_._3_._peg_._1155 and 649758_._3_._peg_._1613 and 649758_._3_._peg_._1614 and 649758_._3_._peg_._1620 and 649758_._3_._peg_._1696 and 649758_._3_._peg_._171 and 649758_._3_._peg_._177 and 649758_._3_._peg_._178 and 649758_._3_._peg_._1833 and 649758_._3_._peg_._1848 and 649758_._3_._peg_._1987 and 649758_._3_._peg_._1989 and 649758_._3_._peg_._1993 and 649758_._3_._peg_._1994 and 649758_._3_._peg_._1996 and 649758_._3_._peg_._2105 and 649758_._3_._peg_._2111 and 649758_._3_._peg_._2350 and 649758_._3_._peg_._369

174. ATP:guanidinoethyyl-methyl-phosphate phosphotransferase (rxn03046_c), EC 2.7.3.7
   ATP + Guanidinoethyl methyl phosphate ⇌ ADP + H+ + N'-Phosphoguanidinoethyl methyl phosphate  (cytosol)
   Genes: 649758_._3_._peg_._2010

175. O-Succinylbenzoyl-CoA 1,4-dihydroxy-2-naphthoate-lyase (rxn02898_c), EC 4.1.3.36
   Succinylbenzoyl-CoA → CoA + 1-4-Dihydroxy-2-naphthoate  (cytosol)
   Genes: 649758_._3_._peg_._924

176. ATP:D-ribose-5-phosphate 1-phosphotransferase (rxn00771_c), EC 2.7.1.18
   ATP + H+ + ribose-5-phosphate ⇌ ADP + Ribose 1,5-bisphosphate  (cytosol)
   Genes: 649758_._3_._peg_._1271

177. rxn03463 (rxn03463_c), EC 2.4.99.8
   CMP-N-acetylneuraminate + GT1a ⇌ CMP + H+ + GQ1  (cytosol)
   Genes: 649758_._3_._peg_._1823

178. Acylneuraminyl hydrolase (rxn03465_c), EC 3.2.1.18
   Neu5Ac + GT1b ⇌ H2O + GQ1  (cytosol)
   Genes: 649758_._3_._peg_._1457 or 649758_._3_._peg_._2305

179. Lactose galactohydrolase (rxn00816_c), EC 3.2.1.108, 3.2.1.23
   H2O + LACT ⇌ D-Glucose + Galactose  (cytosol)
   Genes: 649758_._3_._peg_._1076 or 649758_._3_._peg_._1455 or 649758_._3_._peg_._588 or 649758_._3_._peg_._1455

180. Maltodextrin glucosidase (maltopentaose) (rxn08934_c)
   H2O + Maltopentaose ⇌ D-Glucose + Maltotetraose  (cytosol)
   Genes: 649758_._3_._peg_._483

181. D-Glucose-1-phosphate:D-glucose-1-phosphate 6-phosphotransferase (rxn00013_c), EC 2.7.1.41
   2 H+ + 2 Glucose-1-phosphate ⇌ D-Glucose + D-glucose-1,6-biphosphate  (cytosol)
   Genes: 649758_._3_._peg_._1479 or 649758_._3_._peg_._907

182. Maltodextrin glucosidase (maltohexaose) (rxn08935_c)
   H2O + Maltohexaose ⇌ D-Glucose + Maltopentaose  (cytosol)
   Genes: 649758_._3_._peg_._483

183. Maltodextrin glucosidase (maltotetraose) (rxn08933_c)
   H2O + Maltotetraose ⇌ D-Glucose + Amylotriose  (cytosol)
   Genes: 649758_._3_._peg_._483

184. D-glucose aldose-ketose-isomerase (rxn00223_c), EC 5.3.1.5
   D-Glucose ⇌ D-Fructose  (cytosol)
   Genes: 649758_._3_._peg_._851 or 649758_._3_._peg_._413

185. ATP:D-fructose 6-phosphotransferase (rxn00547_c), EC 2.7.1.1, 2.7.1.4
   ATP + D-Fructose ⇌ ADP + H+ + D-fructose-6-phosphate  (cytosol)
   Genes: 649758_._3_._peg_._1861

186. ITP:D-fructose-6-phosphate 1-phosphotransferase (rxn00557_c), EC 2.7.1.11
   ITP + D-fructose-6-phosphate ⇌ H+ + IDP + D-fructose-1,6-bisphosphate  (cytosol)
   Genes: 649758_._3_._peg_._1924 or 649758_._3_._peg_._666

187. UTP:D-fructose-6-phosphate 1-phosphotransferase (rxn00556_c), EC 2.7.1.11
   UTP + D-fructose-6-phosphate ⇌ UDP + H+ + D-fructose-1,6-bisphosphate  (cytosol)
   Genes: 649758_._3_._peg_._1924 or 649758_._3_._peg_._666

188. ADP:D-fructose-6-phosphate 1-phosphotransferase (rxn04043_c), EC 2.7.1.146
   ADP + D-fructose-6-phosphate ⇌ AMP + 2 H+ + D-fructose-1,6-bisphosphate  (cytosol)
   Genes: 649758_._3_._peg_._1242 or 649758_._3_._peg_._549

189. CTP:D-fructose-6-phosphate 1-phosphotransferase (rxn00554_c), EC 2.7.1.11
   CTP + D-fructose-6-phosphate ⇌ H+ + CDP + D-fructose-1,6-bisphosphate  (cytosol)
   Genes: 649758_._3_._peg_._1924 or 649758_._3_._peg_._666

190. D-mannose-6-phosphate aldose-ketose-isomerase (rxn00559_c), EC 5.3.1.8
   D-mannose-6-phosphate ⇌ D-fructose-6-phosphate  (cytosol)
   Genes: 649758_._3_._peg_._1118

191. D-glucose-6-phosphate aldose-ketose-isomerase (rxn00558_c), EC 5.3.1.9
   D-glucose-6-phosphate ⇌ D-fructose-6-phosphate  (cytosol)
   Genes: 649758_._3_._peg_._413

192. beta-D-fructose-2,6-bisphosphate 2-phosphohydrolase (rxn00550_c), EC 3.1.3.46
   H2O + D-Fructose 2,6-bisphosphate ⇌ Phosphate + 2 H+ + D-fructose-6-phosphate  (cytosol)
   Genes: 649758_._3_._peg_._1931

193. Maltodextrin glucosidase (maltoheptaose) (rxn08936_c)
   H2O + Maltoheptaose ⇌ D-Glucose + Maltohexaose  (cytosol)
   Genes: 649758_._3_._peg_._483

194. beta-glucosidase (methyl-alpha-D-glucoside) (rxn09978_c), EC 3.2.1.21
   H2O + alpha-Methyl-D-glucoside ⇌ D-Glucose + Methanol  (cytosol)
   Genes: 649758_._3_._peg_._1457 or 649758_._3_._peg_._2305

195. beta-glucosidase (rxn09979_c), EC 3.2.1.21
   H2O + beta-Methylglucoside ⇌ D-Glucose + Methanol  (cytosol)
   Genes: 649758_._3_._peg_._1457 or 649758_._3_._peg_._2305

196. Gal-beta1->3GalNAc-beta1->4Gal-beta1->4Glc-beta1->1'Cer galactohydrolase (rxn03462_c), EC 3.2.1.23
   H2O + GA1 ⇌ Galactose + GA2  (cytosol)
   Genes: 649758_._3_._peg_._1455

197. rxn06752 (rxn06752_c), EC 3.2.1.18
   H2O + GM2 ⇌ Neu5Ac + GA2  (cytosol)
   Genes: 649758_._3_._peg_._1457 or 649758_._3_._peg_._2305

198. rxn06394 (rxn06394_c), EC 3.2.1.18
   Neu5Ac + LacCer ⇌ H2O + GM3  (cytosol)
   Genes: 649758_._3_._peg_._1457 or 649758_._3_._peg_._2305

199. rxn03467 (rxn03467_c), EC 3.2.1.18
   H2O + GT1b ⇌ Neu5Ac + GD1b  (cytosol)
   Genes: 649758_._3_._peg_._1457 or 649758_._3_._peg_._2305

200. rxn06760 (rxn06760_c), EC 3.2.1.18
   Neu5Ac + GM1 ⇌ H2O + GD1a  (cytosol)
   Genes: 649758_._3_._peg_._1457 or 649758_._3_._peg_._2305

201. rxn03185 (rxn03185_c), EC 2.4.99.8
   CMP-N-acetylneuraminate + GD1a ⇌ CMP + H+ + GT1b  (cytosol)
   Genes: 649758_._3_._peg_._1823

202. rxn06759 (rxn06759_c), EC 2.4.99.8
   CMP-N-acetylneuraminate + GM1 ⇌ CMP + H+ + GD1b  (cytosol)
   Genes: 649758_._3_._peg_._1823

203. ATP:nucleoside-phosphate phosphotransferase (rxn05814_c), EC 2.7.4.4
   ATP + Nucleoside phosphate ⇌ ADP + NDP  (cytosol)
   Genes: 649758_._3_._peg_._1830

204. diacylglycerol kinase (n-C14:1) (rxn08296_c), EC 2.7.1.107
   ATP + 1,2-Diacyl-sn-glycerol ditetradec-7-enoyl ⇌ ADP + 1,2-ditetradec-7-enoyl-sn-glycerol 3-phosphate  (cytosol)
   Genes: 649758_._3_._peg_._1633

205. CDP-diacylglycerol synthetase (n-C14:1) (rxn08308_c), EC 2.7.7.41
   CTP + 1,2-ditetradec-7-enoyl-sn-glycerol 3-phosphate ⇌ PPi + H+ + CDP-1,2-ditetradec-7-enoylglycerol  (cytosol)
   Genes: 649758_._3_._peg_._1748

206. NADH dehydrogenase (menaquinone-8 & 0 protons) (rxn08971_c), EC 1.6.5.3
   NADH + H+ + Menaquinone 8 → NAD + Menaquinol 8  (cytosol)
   Genes: 649758_._3_._peg_._918

207. quinone reductase (rxn08976_c), EC 1.6.5.2, 1.6.5.3
   NADH + H+ + 2-Demethylmenaquinone 8 ⇌ NAD + 2-Demethylmenaquinol 8  (cytosol)
   Genes: 649758_._3_._peg_._918

208. ATP:sedoheptulose 1-phosphotransferase (rxn02703_c), EC 2.7.1.3
   ATP + Volemulose ⇌ ADP + Sedoheptulose 1-phosphate  (cytosol)
   Genes: 649758_._3_._peg_._2265

209. reduced-riboflavin:NAD+ oxidoreductase (rxn08521_c), EC 1.5.1.30, 1.5.1.41
   NADH + 2 H+ + Riboflavin ⇌ NAD + Reduced riboflavin  (cytosol)
   Genes: 649758_._3_._peg_._1820

210. 2-Acetolactate carboxy-lyase (rxn02113_c), EC 4.1.1.5
   H+ + ALCTT → CO2 + ACTN  (cytosol)
   Genes: 649758_._3_._peg_._2288

211. NAD kinase (dTTP) (rxn10060_c), EC 2.7.1.23
   NAD + TTP ⇌ NADP + H+ + dTDP  (cytosol)
   Genes: 649758_._3_._peg_._1533

212. methionyl aminopeptidase (rxn12638_c)
   H2O + gly-pro-L → Glycine + L-Proline  (cytosol)
   Genes: (649758_._3_._peg_._79 or 649758_._3_._peg_._857) or 649758_._3_._peg_._1816

213. lactate oxidation (rxn08792_c), EC 1.1.2.3
   L-Lactate + Ubiquinone-8 → Pyruvate + Ubiquinol-8  (cytosol)
   Genes: 649758_._3_._peg_._1402 or 649758_._3_._peg_._1684

214. 2-Acetolactate pyruvate-lyase (carboxylating) (rxn02185_c), EC 2.2.1.6
   TPP + ALCTT ⇌ Pyruvate + 2-Hydroxyethyl-ThPP  (cytosol)
   Genes: 649758_._3_._peg_._2289

215. isopentadecanoyl-Diacylglycerol kinase (rxn10256_c), EC 2.7.1.107
   ATP + 1,2-Diisopentadecanoyl-sn-glycerol ⇌ ADP + 1,2-diisopentadecanoyl-sn-glycerol 3-phosphate  (cytosol)
   Genes: 649758_._3_._peg_._1633

216. isopentadecanoyl-phosphatidate cytidylyltransferase (rxn10223_c), EC 2.7.7.41
   CTP + 1,2-diisopentadecanoyl-sn-glycerol 3-phosphate ⇌ PPi + H+ + CDP-1,2-diisopentadecanoylglycerol  (cytosol)
   Genes: 649758_._3_._peg_._1748

217. Biuret amidohydrolase (rxn03848_c), EC 3.5.1.84
   H2O + H+ + Biuret ⇌ CO2 + NH3 + Urea  (cytosol)
   Genes: 649758_._3_._peg_._117 or 649758_._3_._peg_._1679

218. diacylglycerol kinase (n-C18:1) (rxn08300_c), EC 2.7.1.107
   ATP + 1,2-Diacyl-sn-glycerol dioctadec-11-enoyl ⇌ ADP + 1,2-dioctadec-11-enoyl-sn-glycerol 3-phosphate  (cytosol)
   Genes: 649758_._3_._peg_._1633

219. CDP-diacylglycerol synthetase (n-C18:1) (rxn08312_c), EC 2.7.7.41
   CTP + 1,2-dioctadec-11-enoyl-sn-glycerol 3-phosphate ⇌ PPi + H+ + CDP-1,2-dioctadec-11-enoylglycerol  (cytosol)
   Genes: 649758_._3_._peg_._1748

220. diacylglycerol kinase (n-C16:0) (rxn08297_c), EC 2.7.1.107
   ATP + 1,2-Diacyl-sn-glycerol dihexadecanoyl ⇌ ADP + 1,2-dihexadecanoyl-sn-glycerol 3-phosphate  (cytosol)
   Genes: 649758_._3_._peg_._1633

221. CDP-diacylglycerol synthetase (n-C16:0) (rxn08309_c), EC 2.7.7.41
   CTP + 1,2-dihexadecanoyl-sn-glycerol 3-phosphate ⇌ PPi + H+ + CDP-1,2-dihexadecanoylglycerol  (cytosol)
   Genes: 649758_._3_._peg_._1748

222. 14-methyl-trans-pentadec-2-enoyl-ACP:NAD+ oxidoreductase (A-specific) (rxn05450_c), EC 1.3.1.0
   NADH + H+ + 14-methyl-trans-pentadec-2-enoyl-ACP → NAD + 14-methyl-pentadecanoyl-ACP  (cytosol)
   Genes: 649758_._3_._peg_._989

223. Undecaprenyl-diphospho-N-acetylmuramoyl-(N-acetylglucosamine)- (rxn03406_c), EC 6.3.1.2
   ATP + NH3 + Undecaprenyl-diphospho-N-acetylmuramoyl-(N-acetylglucosamine)-L-alanyl-D-glutamyl-L-lysyl-D-alanyl-D-alanine → ADP + Phosphate + H+ + Undecaprenyl-diphospho-N-acetylmuramoyl-(N-acetylglucosamine)-L-alanyl-D-glutaminyl-L-lysyl-D-alanyl-D-alanine  (cytosol)
   Genes: 649758_._3_._peg_._1808

224. 10-methyl-trans-undec-2-enoyl-ACP:NAD+ oxidoreductase (A-specific) (rxn05448_c), EC 1.3.1.0
   NADH + H+ + 10-methyl-trans-undec-2-enoyl-ACP → NAD + 10-methyl-undecanoyl-ACP  (cytosol)
   Genes: 649758_._3_._peg_._989

225. 10-methyl-undecanoyl-ACP:malonyl-[acyl-carrier-protein] C-acyltransferase (decarboxylating) (rxn05425_c), EC 2.3.1.0
   Malonyl-acyl-carrierprotein- + 10-methyl-undecanoyl-ACP → CO2 + ACP + 12-methyl-3-oxo-tridecanoyl-ACP  (cytosol)
   Genes: 649758_._3_._peg_._979 and 649758_._3_._peg_._983

226. 6-methyl-trans-hept-2-enoyl-ACP:NAD+ oxidoreductase (A-specific) (rxn05446_c), EC 1.3.1.0
   NADH + H+ + 6-methyl-trans-hept-2-enoyl-ACP → NAD + 6-methyl-heptanoyl-ACP  (cytosol)
   Genes: 649758_._3_._peg_._989

227. 6-methyl-heptanoyl-ACP:malonyl-[acyl-carrier-protein] C-acyltransferase (decarboxylating) (rxn05417_c), EC 2.3.1.0
   Malonyl-acyl-carrierprotein- + 6-methyl-heptanoyl-ACP → CO2 + ACP + 8-methyl-3-oxo-nonanoyl-ACP  (cytosol)
   Genes: 649758_._3_._peg_._979 and 649758_._3_._peg_._983

228. guanylate kinase (GMP:dATP) (rxn09562_c)
   H+ + dATP + GMP ⇌ GDP + dADP  (cytosol)
   Genes: 649758_._3_._peg_._1830

229. rxn03282 (rxn03282_c), EC 1.1.1.1
   NAD + 5beta-Cholestane-3alpha,7alpha,26-triol ⇌ NADH + H+ + 3alpha,7alpha-Dihydroxy-5beta-cholestan-26-al  (cytosol)
   Genes: 649758_._3_._peg_._1362 or 649758_._3_._peg_._224 or 649758_._3_._peg_._2272 or 649758_._3_._peg_._2333 or 649758_._3_._peg_._2369 or 649758_._3_._peg_._579

230. Isomaltose 6-alpha-D-glucanohydrolase (rxn01259_c), EC 3.2.1.10
   H2O + Brachiose → 2 D-Glucose  (cytosol)
   Genes: 649758_._3_._peg_._483

231. RNA transcription (rxn13784_c)
   → RNA transcription  (cytosol)
   Genes: 649758_._3_._peg_._1079 and 649758_._3_._peg_._1080 and 649758_._3_._peg_._1111 and 649758_._3_._peg_._1627 and 649758_._3_._peg_._1754 and 649758_._3_._peg_._1847 and 649758_._3_._peg_._1941 and 649758_._3_._peg_._1942 and 649758_._3_._peg_._1986

232. Lysophospholipase L1 (2-acylglycerophosphotidate, n-C14:1) (periplasm) (rxn08798_c), EC 3.1.1.5
   H2O + 1-tetradec-7-enoyl-sn-glycerol 3-phosphate → 2 H+ + Glycerol-3-phosphate + tetradecenoate  (cytosol)
   Genes: 649758_._3_._peg_._1488

233. N-Methylhexanamide amidohydrolase (rxn02584_c), EC 3.5.1.39
   H2O + N-Methylhexanamide ⇌ Methanamine + Hexanoate  (cytosol)
   Genes: 649758_._3_._peg_._1325

234. alpha-D-Hexose 1-phosphate 1,6-phosphomutase (rxn02379_c), EC 5.4.2.2
   alpha-D-Hexose 1-phosphate ⇌ alpha-D-Hexose 6-phosphate  (cytosol)
   Genes: 649758_._3_._peg_._1053 or 649758_._3_._peg_._664